Organism: Vibrio cholerae
Category: Metabolite Pathway / Metabolic
Propagated by homology from SMP0001056

Summary:
Phospholipids are membrane components in E. coli. The major phospholipids of E. coli are phosphatidylethanolamine, phosphatidylglycerol, and cardiolipin. All phospholipids contain sn-glycerol-3-phosphate esterified with fatty acids at the sn-1 and sn-2 positions. The reaction starts from a glycerone phosphate (dihydroxyacetone phosphate) produced in glycolysis. The glycerone phosphate is transformed into an sn-glycerol 3-phosphate (glycerol 3 phosphate) by NADPH-driven glycerol-3-phosphate dehydrogenase. sn-Glycerol 3-phosphate is transformed to a 1-acyl-sn-glycerol 3-phosphate (lysophosphatidic acid). This can be achieved by an sn-glycerol-3-phosphate acyltransferase that interacts either with a long-chain acyl-CoA or with an acyl-[acp]. The 1-acyl-sn-glycerol 3-phosphate is transformed into a 1,2-diacyl-sn-glycerol 3-phosphate (phosphatidic acid) through a 1-acylglycerol-3-phosphate O-acyltransferase. This compound is then converted into a CPD-diacylglycerol through a CTP phosphatidate cytididyltransferase. CPD-diacylglycerol can be transformed either into an L-1-phosphatidylserine or an L-1-phosphatidylglycerol-phosphate through a phosphatidylserine synthase or a phosphatidylglycerophosphate synthase, respectively. The L-1-phosphatidylserine transforms into L-1-phosphatidylethanolamine through a phosphatidylserine decarboxylase. On the other hand, L-1-phosphatidylglycerol-phosphate gets transformed into an L-1-phosphatidyl-glycerol through a phosphatidylglycerophosphatase. These 2 products combine to produce a cardiolipin and an ethanolamine. The L-1 phosphatidyl-glycerol can also interact with cardiolipin synthase resulting in a glycerol and a cardiolipin.

Reactions among these elements:
1. acyl-[acp]  + Glycerol 3-phosphate => a holo-[acyl-carrier protein] + LysoPA(14:0/0:0); catalysed by glycerol-3-phosphate acyltransferase
2. LysoPA(14:0/0:0) + Palmitoleyl-CoA => Coenzyme A + PA(14:0/16:1(9Z)); catalysed by 1-Acyl-sn-glycerol-3-phosphate acyltransferase
3. PA(14:0/16:1(9Z)) + Hydrogen Ion + Cytidine triphosphate => Pyrophosphate + CDP-DG(14:0/16:1(9Z)); catalysed by Phosphatidate cytidylyltransferase
4. CDP-DG(14:0/18:1(9Z)) + Glycerol 3-phosphate => PGP(14:0/18:1(9Z)) + Hydrogen Ion + Cytidine monophosphate; catalysed by CDP-diacylglycerol--glycerol-3-phosphate 3-phosphatidyltransferase
5. Tetradecanoyl-CoA  + Glycerol 3-phosphate => Coenzyme A + LysoPA(14:0/0:0); catalysed by Glycerol-3-phosphate acyltransferase, glycerol-3-phosphate acyltransferase

Proteins:
Glycerol-3-phosphate dehydrogenase [NAD(P)+]; Glycerol-3-phosphate acyltransferase; 1-acyl-sn-glycerol-3-phosphate acyltransferase; Phosphatidate cytidylyltransferase; CDP-diacylglycerol--serine O-phosphatidyltransferase; Phosphatidylserine decarboxylase proenzyme; CDP-diacylglycerol--glycerol-3-phosphate 3-phosphatidyltransferase; Phosphatidylglycerophosphatase A; Cardiolipin synthase A; Pyruvate dehydrogenase

Genes in the diagram:
gpsA, plsB, F0H40_11970, FXE67_12295, pssA, psd, pgsA, FXE67_08510, pgpA, KIN13_23170, cls

Metabolites:
acyl-[acp] ; a holo-[acyl-carrier protein]; Carbon dioxide; CDP-DG(14:0/16:1(9Z)); CDP-DG(14:0/18:1(9Z)); CL(14:0/16:1(9Z)/14:0/18:1(9Z)); Coenzyme A; Cytidine monophosphate; Cytidine triphosphate; Dihydroxyacetone phosphate; diphosphate; Ethanolamine; Glycerol; Glycerol 3-phosphate; Hydrogen Ion; L-Serine; LysoPA(14:0/0:0); NADP; NADPH; PA(14:0/16:1(9Z)); Palmitoleyl-CoA; PE(14:0/16:1(9Z)); PG(14:0/16:1(9Z)); PG(14:0/18:1(9Z)); PGP(14:0/18:1(9Z)); Phosphate; Protein; PS(14:0/16:1(9Z)); Pyrophosphate; Tetradecanoyl-CoA ; Water

Pathway: Phospholipid Biosynthesis CL(14:0/16:1(9Z)/14:0/18:1(9Z)) (SMP0582851)